One subsystem of 651822.3 (emmamglass/ProbioticsAndWomensHealth), a genome-scale metabolic model of Fretibacterium fastidiosum: 7 reactions and 20 genes.
The model file names no subsystems; reactions are grouped by the subsystem or pathway that their identifiers have in BiGG, VMH, KEGG or MetaCyc, so a group may be only a fragment of its pathway.
Gene identifiers with a prefix, such as dalk:DSCA_34590, appear to be sequence matches in KEGG and can belong to other species.

- Glycine + NAD + Tetrahydrofolate <=> CO2 + NADH + NH3 + 5-10-Methylenetetrahydrofolate in the cytosol. Aminomethyltransferase (EC 1.4.4.2, 1.8.1.4, 2.1.2.10), encoded by dalk:DSCA_34590 or tli:Tlie_1313 or sbr:SY1_02230 or sbr:SY1_05090 or crs:FQB35_05345 or sbr:SY1_22540 or sbr:SY1_02240 or sbr:SY1_05100 or sbr:SY1_05080.
- Ethylmalonyl-CoA <=> (2R)-ethylmalonyl-CoA in the cytosol. (2S)-ethylmalonyl-CoA epimerase (EC 5.1.99.1), encoded by sbr:SY1_13600.
- 2-Phosphoglycolate + H2O => Glycolate + Phosphate in the cytosol. Phosphoglycolate Phosphatase, Glyoxysomal (EC 3.1.3.18), encoded by aco:Amico_1641 or sbr:SY1_16950.
- NAD + Glycolate <=> Glyoxalate + NADH + H+ in the cytosol. Glycolate dehydrogenase (NAD) (EC 1.1.1.26, 1.1.1.29, 1.1.99.14), encoded by sbr:SY1_05600 or sbr:SY1_09590.
- 4-Hydroxy-2-oxoglutarate <=> Pyruvate + Glyoxalate in the cytosol. 2-Keto-4-Hydroxyglutaric Aldolase (EC 4.1.3.16, 4.1.3.42), encoded by sbr:SY1_10350 or ciu:G4D55_03065 or sbr:SY1_11560.
- O2 + Glycolate => H2O2 + Glyoxalate in the cytosol. (S)-2-Hydroxy-Acid Oxidase (EC 1.1.3.15), encoded by bts:Btus_1991.
- NAD + Formate => NADH + CO2 in the cytosol. Nad+ Oxidoreductase (EC 1.17.1.9, 1.2.1.2), encoded by tos:Theos_1375 or hht:F506_17320.

Subsystem: Glyoxylate and dicarboxylate metabolism